outputC (diCenzo-GC/Tn-Core): Porphyrin and chlorophyll metabolism
Organism: an organism or community that the file does not name
25 reactions and 22 genes.
The model file names no subsystems; reactions are grouped by the subsystem or pathway that their identifiers have in BiGG, VMH, KEGG or MetaCyc, so a group may be only a fragment of its pathway.

- NADP + Precorrin 6B <=> H+ + NADPH + Precorrin 6A in the cytosol. precorrin-6Y:NADP+ oxidoreductase (EC 1.3.1.54), encoded by smc03189.
- H2O + S-Adenosyl-L-methionine + Precorrin 5 <=> 2 H+ + Acetate + Precorrin 6A + S-Adenosyl-homocysteine in the cytosol. Precorrin 5 <=> Precorrin 6X (EC 2.1.1.152), encoded by smc03194.
- H+ + Precorrin 2 + S-Adenosyl-L-methionine <=> Precorrin 3A + S-Adenosyl-homocysteine in the cytosol. S-Adenosyl-L-methionine:precorrin-4 C20-methyltransferase (EC 2.1.1.130), encoded by smc03191.
- Precorrin 6B + 2 S-Adenosyl-L-methionine <=> 2 H+ + CO2 + 2 S-Adenosyl-homocysteine + Precorrin 8 in the cytosol. S-Adenosyl-L-methionine:1-precorrin-6Y C5,15-methyltransferase (EC 2.1.1.132), encoded by smc03188 or smc03188.
- S-Adenosyl-L-methionine + Precorrin 4 <=> H+ + S-Adenosyl-homocysteine + Precorrin 5 in the cytosol. S-adenosyl-L-methionine:precorrin-4 C11 methyltransferase (EC 2.1.1.133), encoded by smc03187.
- 2 S-Adenosyl-L-methionine + UroporphyrinogenIII <=> 2 H+ + 2 S-Adenosyl-homocysteine + Precorrin 2 in the cytosol. S-Adenosyl-L-methionine:uroporphyrin-III C-methyltransferase (EC 2.1.1.107), encoded by smc04284.
- Precorrin 3B + S-Adenosyl-L-methionine <=> 2 H+ + S-Adenosyl-homocysteine + Precorrin 4 in the cytosol. S-Adenosyl-L-methionine:precorrin-3B C17-methyltransferase (EC 2.1.1.131), encoded by smc03190.
- H+ + Precorrin 8 <=> Hydrogenobyrinate in the cytosol. Precorrin 8X 11,12-methylmutase (EC 5.4.1.2, 5.4.99.61), encoded by smc03192.
- Dimethylbenzimidazole + Nicotinate ribonucleotide <=> H+ + Niacin + alpha-Ribazole 5'-phosphate in the cytosol. Nicotinate-nucleotide:dimethylbenzimidazole (EC 2.4.2.21), encoded by smc04214.
- H2O + alpha-Ribazole 5'-phosphate => H+ + Phosphate + alpha-Ribazole in the cytosol. alpha-ribazole 5-phosphate phosphatase (EC 3.1.3.73), encoded by unknown gene.
- Adenosylcobinamide-GDP + alpha-Ribazole <=> GMP + Calomide in the cytosol. Adenosylcobalamin 5'-phosphate synthase (EC 2.7.8.26), encoded by smc04215.
- ATP + Cbl <=> Triphosphate + Calomide in the cytosol. cob(I)alamin adenosyltransferase (EC 2.5.1.17), encoded by smc04302.
- ATP + Cob(I)yrinate diamide <=> Triphosphate + Adenosyl cobyrinate diamide in the cytosol. ATP:cob(I)yrinic acid-a,c-diamide Cobeta-adenosyltransferase (EC 2.5.1.17), encoded by smc04302.
- 4 ATP + 4 H2O + 4 L-Glutamine + Adenosyl cobyrinate diamide <=> 4 H+ + 4 ADP + 4 Phosphate + Adenosylcobyric acid + 4 L-Glutamate in the cytosol. adenosylcobyric acid synthase (glutamine-hydrolysing) (EC 6.3.5.10), encoded by smc04309.
- ATP + Adenosylcobyric acid + (R)-1-Aminopropan-2-yl phosphate <=> 2 H+ + ADP + Phosphate + Adenosyl cobinamide phosphate in the cytosol. adenosylcobyric acid:(R)-1-aminopropan-2-yl phosphate ligase (EC 6.3.1.10), encoded by smc04279.
- Adenosyl cobinamide + GTP <=> H+ + GDP + Adenosyl cobinamide phosphate in the cytosol. rxn04413 (EC 2.7.1.156), encoded by smc04305.
- H+ + GTP + Adenosyl cobinamide phosphate <=> PPi + Adenosylcobinamide-GDP in the cytosol. Adenosyl cobinamide phosphate guanyltransferase (EC 2.7.7.62), encoded by smc04305.
- ATP + Adenosyl cobinamide <=> H+ + ADP + Adenosyl cobinamide phosphate in the cytosol. Adenosyl cobinamide kinase (EC 2.7.1.156), encoded by smc04305.
- 2 5-Aminolevulinate => H+ + 2 H2O + Porphobilinogen in the cytosol. 5-Aminolevulinate hydro-lyase(adding 5-aminolevulinate and (EC 4.2.1.24), encoded by smc01766.
- H2O + 4 Porphobilinogen => 4 NH3 + Hydroxymethylbilane in the cytosol. Porphobilinogen ammonia-lyase (polymerizing) (EC 2.5.1.61, 4.3.1.8), encoded by smc03231.
- Hydroxymethylbilane <=> H2O + UroporphyrinogenIII in the cytosol. Hydroxymethylbilane hydro-lyase(cyclizing) (EC 4.2.1.75), encoded by smc03232.
- ATP + H2O + Hydrogenobyrinate diamide + Co2+ <=> 2 H+ + ADP + Phosphate + Cob(II)yrinate diamide in the cytosol. cobaltochelatase (EC 6.6.1.2), encoded by smc00701 or smc00700.
- 2 Cob(II)yrinate diamide + FMNH2 <=> 2 H+ + FMN + 2 Cob(I)yrinate diamide in the cytosol. cob(II)yrinic acid-a,c-diamide:FMN oxidoreductase (EC 1.16.8.1), encoded by smc00166.
- H+ + L-Threonine phosphate => CO2 + (R)-1-Aminopropan-2-yl phosphate in the cytosol. L-threonine-O-3-phosphate carboxy-lyase (EC 4.1.1.81), encoded by smc04281.
- H+ + ATP + L-Glutamine + tRNA-Glu => PPi + AMP + L-Glutamyl-tRNA-Glu in the cytosol. L-Glutamyl-tRNA(Glu) synthetase (EC 6.1.1.17, 6.1.1.24), encoded by smc03172.

Genes: smc03189, smc03191, smc04214, smc03194, smc04279, smc01766, smc03188, smc04305, smc03187, smc04302, smc00701, smc00700, smc04284, smc04281, smc03231, smc03190, smc04215, smc00166, smc03232, smc04309, smc03192, smc03172